B_producta (DriesClose/Validation-PaRMMoSaHN): L-arabinose degradation I
Organism: an organism or community that the file does not name
7 reactions and 7 genes.

1. ATP:D-ribulose 5-phosphotransferase (rxn01114_c0), EC 2.7.1.16
   ATP + D-Ribulose -> H+ + ADP + D-Ribulose5-phosphate  (cytosol)
   Genes: OCPOBL_10230 or OCPOBL_28450

2. L-Arabinose aldose-ketose-isomerase (rxn01292_c0), EC 5.3.1.4
   L-Arabinose <-> L-Ribulose  (cytosol)
   Genes: OCPOBL_24670

3. ATP:L-ribulose 5-phosphotransferase (rxn01763_c0), EC 2.7.1.16
   ATP + L-Ribulose -> H+ + ADP + L-ribulose-5-phosphate  (cytosol)
   Genes: OCPOBL_28450

4. L-ribulose-5-phosphate 4-epimerase (rxn04082_c0), EC 5.1.3.4
   L-ribulose-5-phosphate <-> D-Xylulose5-phosphate  (cytosol)
   Genes: OCPOBL_01330 or OCPOBL_15475 or OCPOBL_18155 or OCPOBL_28455

5. L-Arabinose aldose-ketose-isomerase (rxn15244_c0), EC 5.3.1.4
   beta-L-Arabinose <-> L-Ribulose  (cytosol)
   Genes: OCPOBL_24670

6. L-Arabinose aldose-ketose-isomerase (rxn15245_c0), EC 5.3.1.4
   alpha-L-Arabinose <-> L-Ribulose  (cytosol)
   Genes: OCPOBL_24670

7. ATP:D-ribulose 5-phosphotransferase (rxn15219_c0), EC 2.7.1.16
   ATP + alpha-D-Ribulose -> H+ + ADP + D-Ribulose5-phosphate  (cytosol)
   Genes: OCPOBL_28450

Genes: OCPOBL_10230, OCPOBL_28450, OCPOBL_24670, OCPOBL_01330, OCPOBL_15475, OCPOBL_18155, OCPOBL_28455